UDP-N-acetyl-D-glucosamine biosynthesis II in Ectocarpus
Subsystem of fwgem Ectocarpus sp6 SP, a genome-scale metabolic model of Ectocarpus. It holds 5 reactions and 26 genes.

- D-glucopyranose + ATP → D-glucopyranose 6-phosphate + ADP + H+ in the cytosol. hexokinase, encoded by (Ecto_sp6_S_contig11_1385_1) or (Ecto_sp6_S_contig35_10386_1) or (Ecto_sp6_S_contig24_7495_1).
- α-D-glucose 6-phosphate ⇌ β-D-fructofuranose 6-phosphate in the cytosol. beta-D-Glucose 6-phosphate ketol-isomerase, encoded by (Ecto_sp6_S_contig276_8315_1 and Ecto_sp6_S_contig8_16970_1) or (Ecto_sp6_S_contig171_5008_1 and Ecto_sp6_S_contig145_3831_1 and Ecto_sp6_S_contig291_8710_1) or (Ecto_sp6_S_contig145_3831_1 and Ecto_sp6_S_contig291_8710_1) or (Ecto_sp6_S_contig171_5008_1) or (Ecto_sp6_S_contig291_8709_1).
- β-D-fructofuranose 6-phosphate + L-glutamine ⇌ D-glucosamine 6-phosphate + L-glutamate in the cytosol. D-fructose-6-phosphate amidotransferase, encoded by (Ecto_sp6_S_contig13_2650_1) or (Ecto_sp6_S_contig47_12760_1) or (Ecto_sp6_S_contig97_18692_1) or (Ecto_sp6_S_contig13_2650_1 and Ecto_sp6_S_contig47_12760_1).
- N-acetyl-D-glucosamine 6-phosphate ⇌ N-acetyl-α-D-glucosamine 1-phosphate in the cytosol. N-Acetyl-D-glucosamine 1-phosphate 1,6-phosphomutase, encoded by (Ecto_sp6_S_contig89_17970_1 and Ecto_sp6_S_contig89_17929_1 and Ecto_sp6_S_contig89_17964_1 and Ecto_sp6_S_contig89_17928_1 and Ecto_sp6_S_contig89_17935_1 and Ecto_sp6_S_contig89_17937_1) or (Ecto_sp6_S_contig41_11895_1) or (Ecto_sp6_S_contig89_17937_1) or (Ecto_sp6_S_contig89_17970_1) or (Ecto_sp6_S_contig41_11919_1) or (Ecto_sp6_S_contig89_17970_1 and Ecto_sp6_S_contig89_17929_1 and Ecto_sp6_S_contig89_17964_1 and Ecto_sp6_S_contig89_17935_1 and Ecto_sp6_S_contig89_17937_1) or (Ecto_sp6_S_contig89_17964_1 and Ecto_sp6_S_contig89_17929_1 and Ecto_sp6_S_contig89_17935_1) or (Ecto_sp6_S_contig41_11911_1).
- UTP + N-acetyl-α-D-glucosamine 1-phosphate + H+ → UDP-N-acetyl-α-D-glucosamine + diphosphate in the cytosol. UTP:N-acetyl-alpha-D-glucosamine-1-phosphate uridylyltransferase, encoded by (Ecto_sp6_S_contig98_18805_1) or (Ecto_sp6_S_contig67_15583_1) or (Ecto_sp6_S_contig173_5026_1) or (Ecto_sp6_S_contig6_14558_1) or (Ecto_sp6_S_contig280_8506_1).

Genes: Ecto_sp6_S_contig11_1385_1, Ecto_sp6_S_contig35_10386_1, Ecto_sp6_S_contig24_7495_1, Ecto_sp6_S_contig13_2650_1, Ecto_sp6_S_contig47_12760_1, Ecto_sp6_S_contig97_18692_1, Ecto_sp6_S_contig98_18805_1, Ecto_sp6_S_contig67_15583_1, Ecto_sp6_S_contig173_5026_1, Ecto_sp6_S_contig6_14558_1, Ecto_sp6_S_contig280_8506_1, Ecto_sp6_S_contig276_8315_1, Ecto_sp6_S_contig8_16970_1, Ecto_sp6_S_contig171_5008_1, Ecto_sp6_S_contig145_3831_1, Ecto_sp6_S_contig291_8710_1, Ecto_sp6_S_contig291_8709_1, Ecto_sp6_S_contig89_17970_1, Ecto_sp6_S_contig89_17929_1, Ecto_sp6_S_contig89_17964_1, Ecto_sp6_S_contig89_17928_1, Ecto_sp6_S_contig89_17935_1, Ecto_sp6_S_contig89_17937_1, Ecto_sp6_S_contig41_11895_1, Ecto_sp6_S_contig41_11919_1, Ecto_sp6_S_contig41_11911_1